SRR9222120.asm1 (Gibbons-Lab/2021_microbiome_course_data): Selenoamino acid metabolism
Organism: an organism or community that the file does not name
4 reactions and 2 genes.
The model file names no subsystems; reactions are grouped by the subsystem or pathway that their identifiers have in BiGG, VMH, KEGG or MetaCyc, so a group may be only a fragment of its pathway.

- ATP + H+ + Selenate => Adenylylselenate + Diphosphate in the cytosol. Selenate adenylyltransferase (EC 2.7.7.4), no gene assigned. MetaNetX MNXR104310.
- Adenylylselenate + ATP => 3'-Phosphoadenylylselenate + ADP + H+ in the cytosol. Adenylyl-selenate kinase (EC 2.7.1.25), no gene assigned. MetaNetX MNXR95491.
- O-Acetyl-L-serine + Selenide => Acetate + Selenocysteine in the cytosol. O3-Acetyl-L-serine acetate-lyase (adding hydrogen sulfide), cytosol (EC 2.5.1.47), encoded by k141_101_133. KEGG R03601; MetaNetX MNXR95414.
- NADPH + Selenocysteine => L-Alanine + NADP+ + Selenide in the cytosol. Selenocysteine lyase (nadph), encoded by k141_103_28. MetaNetX MNXR104313.

Genes: k141_101_133, k141_103_28